Cofactor and Prosthetic Group Biosynthesis in Photobacterium leiognathi ATCC 25521
Subsystem of EMBL GEMs Photobacterium leiognathi ATCC 25521, a genome-scale metabolic model of Photobacterium leiognathi ATCC 25521. It holds 162 reactions and 151 genes.
The model file names no subsystems; reactions are grouped by the subsystem or pathway that their identifiers have in BiGG, VMH, KEGG or MetaCyc, so a group may be only a fragment of its pathway.

reaction | equation | compartment | EC | gene rule | PMID
ADCS: 4-amino-4-deoxychorismate synthase | Chorismate + L-Glutamine -> 4-amino-4-deoxychorismate + L-Glutamate | cytosol | 2.6.1.85 | WP_023933770.1 and WP_080892185.1 | -
ADCL: 4-aminobenzoate synthase | 4-amino-4-deoxychorismate -> 4-Aminobenzoate + H+ + Pyruvate | cytosol | 4.1.3.38 | WP_045065418.1 or WP_045065420.1 | -
DHPS2: Dihydropteroate synthase | 4-Aminobenzoate + 6-hydroxymethyl-dihydropterin pyrophosphate -> Dihydropteroate + Diphosphate | cytosol | 2.5.1.15 | WP_045064028.1 | -
DHFS: Dihydrofolate synthase | ATP + Dihydropteroate + L-Glutamate -> ADP + 7,8-Dihydrofolate + H+ + Phosphate | cytosol | 6.3.2.17 | WP_045063705.1 | -
DHFR: Dihydrofolate reductase | 7,8-Dihydrofolate + H+ + NADPH <-> NADP+ + 5,6,7,8-Tetrahydrofolate | cytosol | 1.5.1.3 | WP_045063512.1 or WP_045064607.1 | -
DXPS: 1-deoxy-D-xylulose 5-phosphate synthase | Glyceraldehyde 3-phosphate + H+ + Pyruvate -> CO2 + 1-deoxy-D-xylulose 5-phosphate | cytosol | 2.2.1.7 | WP_045064442.1 | -
DXPRIi: 1-deoxy-D-xylulose reductoisomerase | 1-deoxy-D-xylulose 5-phosphate + H+ + NADPH -> 2-C-methyl-D-erythritol 4-phosphate + NADP+ | cytosol | 1.1.1.267 | - | -
MEPCT: 2-C-methyl-D-erythritol 4-phosphate cytidylyltransferase | 2-C-methyl-D-erythritol 4-phosphate + CTP + H+ -> 4-(cytidine 5'-diphospho)-2-C-methyl-D-erythritol + Diphosphate | cytosol | 2.7.7.60 | WP_045064365.1 | -
CDPMEK: 4-(cytidine 5'-diphospho)-2-C-methyl-D-erythritol kinase | 4-(cytidine 5'-diphospho)-2-C-methyl-D-erythritol + ATP -> 2-phospho-4-(cytidine 5'-diphospho)-2-C-methyl-D-erythritol + ADP + H+ | cytosol | 2.7.1.148 | WP_045065603.1 | -
MECDPS: 2-C-methyl-D-erythritol 2,4-cyclodiphosphate synthase | 2-phospho-4-(cytidine 5'-diphospho)-2-C-methyl-D-erythritol -> 2-C-methyl-D-erythritol 2,4-cyclodiphosphate + CMP | cytosol | 4.6.1.12 | WP_023933507.1 | -
MECDPDH2: 2C-methyl-D-erythritol 2,4 cyclodiphosphate dehydratase | 2-C-methyl-D-erythritol 2,4-cyclodiphosphate + NADH -> 1-hydroxy-2-methyl-2-(E)-butenyl 4-diphosphate + H2O + NAD+ | cytosol | - | WP_008987740.1 | -
DMPPS: 1-hydroxy-2-methyl-2-(E)-butenyl 4-diphosphate reductase (dmpp) | H+ + 1-hydroxy-2-methyl-2-(E)-butenyl 4-diphosphate + NADH -> Dimethylallyl diphosphate + H2O + NAD+ | cytosol | 1.17.1.2 | WP_008986713.1 or WP_023930983.1 | -
DMATT: Dimethylallyltranstransferase | Dimethylallyl diphosphate + Isopentenyl diphosphate -> Geranyl diphosphate + Diphosphate | cytosol | 2.5.1.1 | WP_045064440.1 | -
GRTT: Geranyltranstransferase | Geranyl diphosphate + Isopentenyl diphosphate -> Farnesyl diphosphate + Diphosphate | cytosol | 2.5.1.10 | WP_045064440.1 | -
HEMEOS: Heme O synthase | Farnesyl diphosphate + H2O + Protoheme -> Heme O + Diphosphate | cytosol | 2.5.1.- | WP_023933869.1 or WP_045063047.1 | -
OCTDPS: Octaprenyl pyrophosphate synthase | Farnesyl diphosphate + 5 Isopentenyl diphosphate -> All-trans-Octaprenyl diphosphate + 5 Diphosphate | cytosol | 2.5.1.90 | WP_023932282.1 | -
DHNAOT: 1,4-dihydroxy-2-naphthoate octaprenyltransferase | 1,4-Dihydroxy-2-naphthoate + All-trans-Octaprenyl diphosphate -> 2-Demethylmenaquinone 8 + CO2 + H+ + Diphosphate | cytosol | - | WP_023933807.1 | -
AMMQT8_2: S-adenosylmethione:2-demethylmenaquinone methyltransferase | 2-Demethylmenaquinone 8 + S-Adenosyl-L-methionine -> S-Adenosyl-L-homocysteine + H+ + Menaquinone 8 | cytosol | - | WP_008986005.1 or WP_008988147.1 | -
ASPO4: L-aspartate oxidase | L-Aspartate + Menaquinone 8 -> H+ + Iminoaspartate + Menaquinol 8 | cytosol | - | WP_045064352.1 | -
QULNS: Quinolinate synthase | Dihydroxyacetone phosphate + Iminoaspartate -> 2 H2O + Phosphate + Quinolinate | cytosol | 2.5.1.72 | WP_045063949.1 | -
NNDPR: Nicotinate-nucleotide diphosphorylase (carboxylating) | 2 H+ + 5-Phospho-alpha-D-ribose 1-diphosphate + Quinolinate -> CO2 + Nicotinate D-ribonucleotide + Diphosphate | cytosol | 2.4.2.19 | WP_045063238.1 | -
DHNAOT4: 1,4-dihydroxy-2-naphthoate octaprenyltransferase | 1,4-Dihydroxy-2-naphthoate + H+ + All-trans-Octaprenyl diphosphate -> 2-Demethylmenaquinol 8 + CO2 + Diphosphate | cytosol | 2.5.1.74 | WP_023933807.1 | -
AMMQLT8: S-adenosylmethione:2-demthylmenaquinole methyltransferase (menaquinone 8) | 2-Demethylmenaquinol 8 + S-Adenosyl-L-methionine -> S-Adenosyl-L-homocysteine + H+ + Menaquinol 8 | cytosol | 2.1.1.163 | WP_008986005.1 or WP_023934987.1 | -
HBZOPT: Hydroxybenzoate octaprenyltransferase | 4-Hydroxybenzoate + All-trans-Octaprenyl diphosphate -> 3-Octaprenyl-4-hydroxybenzoate + Diphosphate | cytosol | 2.5.1.39 | WP_043129101.1 | -
OPHBDC: Octaprenyl-hydroxybenzoate decarboxylase | 3-Octaprenyl-4-hydroxybenzoate + H+ -> 2-Octaprenylphenol + CO2 | cytosol | 4.1.1.98 | WP_045066389.1 | -
OPHHX: 2-Octaprenylphenol hydroxylase | 2-Octaprenylphenol + 0.5 O2 -> 2-Octaprenyl-6-hydroxyphenol | cytosol | - | WP_045066401.1 | -
UDCPDPS: Undecaprenyl diphosphate synthase | Farnesyl diphosphate + 8 Isopentenyl diphosphate -> 8 Diphosphate + Undecaprenyl diphosphate | cytosol | 2.5.1, 2.5.1.31, 2.5.1. | WP_045065463.1 | -
IPDDI: Isopentenyl-diphosphate D-isomerase | Isopentenyl diphosphate <-> Dimethylallyl diphosphate | cytosol | 5.3.3.2 | WP_045063571.1 | -
IPDPS: 1-hydroxy-2-methyl-2-(E)-butenyl 4-diphosphate reductase (ipdp) | H+ + 1-hydroxy-2-methyl-2-(E)-butenyl 4-diphosphate + NADH -> H2O + Isopentenyl diphosphate + NAD+ | cytosol | 1.17.1.2 | WP_008986713.1 or WP_023930983.1 | -
MECDPDH5: 2C-methyl-D-erythritol 2,4 cyclodiphosphate dehydratase | 2-C-methyl-D-erythritol 2,4-cyclodiphosphate + 2 Flavodoxin reduced + H+ -> 2 Flavodoxin semi oxidized + 1-hydroxy-2-methyl-2-(E)-butenyl 4-diphosphate + H2O | cytosol | - | (WP_008986535.1 and WP_008987740.1) or (WP_008987740.1 and WP_023931003.1) | -
PDX5PS: Pyridoxine 5'-phosphate synthase | 1-deoxy-D-xylulose 5-phosphate + NAD+ + O-Phospho-4-hydroxy-L-threonine -> CO2 + H+ + 2 H2O + NADH + Pyridoxine 5'-phosphate + Phosphate | cytosol | - | WP_045063608.1 and WP_045064355.1 | -
PDX5POi: Pyridoxine 5'-phosphate oxidase | O2 + Pyridoxine 5'-phosphate -> Hydrogen peroxide + Pyridoxal 5'-phosphate | cytosol | 1.4.3.5 | WP_008988572.1 or WP_045064941.1 | -
ALATA_D2: D-alanine transaminase | D-Alanine + Pyridoxal 5'-phosphate -> Pyridoxamine 5'-phosphate + Pyruvate | cytosol | - | WP_008986347.1 or WP_045062299.1 or (WP_008986347.1 and WP_045062299.1) | -
PYAM5PO: Pyridoxamine 5'-phosphate oxidase | H2O + O2 + Pyridoxamine 5'-phosphate -> Hydrogen peroxide + Ammonium + Pyridoxal 5'-phosphate | cytosol | 1.4.3.5 | WP_008988572.1 or WP_045064941.1 | -
ALATA_L2: Alanine transaminase | L-Alanine + Pyridoxal 5'-phosphate -> Pyridoxamine 5'-phosphate + Pyruvate | cytosol | - | WP_008986347.1 or WP_045062299.1 or (WP_008986347.1 and WP_045062299.1) | -
PYDXPP: Pyridoxal 5-phosphate phosphatase | H2O + Pyridoxal 5'-phosphate -> Phosphate + Pyridoxal | cytosol | 3.1.3.74 | WP_045064233.1 or WP_045065100.1 or WP_045066315.1 | -
PYDXK: Pyridoxal kinase | ATP + Pyridoxal -> ADP + H+ + Pyridoxal 5'-phosphate | cytosol | 2.7.1.35 | WP_045064233.1 | -
PDXPP: Pyridoxine 5-phosphate phosphatase | H2O + Pyridoxine 5'-phosphate -> Phosphate + Pyridoxine | cytosol | 3.1.3.74 | WP_045064233.1 | -
PYDXNK: Pyridoxine kinase | ATP + Pyridoxine -> ADP + H+ + Pyridoxine 5'-phosphate | cytosol | 2.7.1.35 | WP_045064233.1 | -
THZPSN: Thiazole phosphate synthesis | ATP + L-Cysteine + 1-deoxy-D-xylulose 5-phosphate + L-Tyrosine -> 4-Methyl-5-(2-phosphoethyl)-thiazole + L-Alanine + AMP + CO2 + H+ + H2O + Diphosphate + 4-Hydroxy-benzyl alcohol | cytosol | - | WP_045064444.1 | -
TMPPP: Thiamine-phosphate diphosphorylase | 2-Methyl-4-amino-5-hydroxymethylpyrimidine diphosphate + 4-Methyl-5-(2-phosphoethyl)-thiazole + H+ -> Diphosphate + Thiamin monophosphate | cytosol | 2.5.1.3 | WP_045064821.1 or WP_045066309.1 | -
TMPK: Thiamine-phosphate kinase | ATP + Thiamin monophosphate -> ADP + Thiamine diphosphate | cytosol | 2.7.4.16 | WP_008986362.1 or WP_045064444.1 | -
OXGDC2: 2-oxoglutarate decarboxylase | 2-Oxoglutarate + H+ + Thiamine diphosphate -> CO2 + Succinate semialdehyde-thiamin diphosphate anion | cytosol | 4.1.1.71 | WP_045062584.1 | -
SHCHCS2: 2-succinyl-6-hydroxy-2,4-cyclohexadiene 1-carboxylate synthase | Isochorismate + Succinate semialdehyde-thiamin diphosphate anion -> 2-Succinyl-6-hydroxy-2,4-cyclohexadiene-1-carboxylate + Pyruvate + Thiamine diphosphate | cytosol | - | WP_045062584.1 | -
SUCBZS: O-succinylbenzoate-CoA synthase | 2-Succinyl-6-hydroxy-2,4-cyclohexadiene-1-carboxylate -> H2O + O-Succinylbenzoate | cytosol | 4.2.1.113 | WP_045062586.1 | -
SUCBZL: O-succinylbenzoate-CoA ligase | ATP + CoA + O-Succinylbenzoate -> AMP + Diphosphate + O-Succinylbenzoyl-CoA | cytosol | 6.2.1.26 | WP_045062587.1 | -
NPHS: Naphthoate synthase | O-Succinylbenzoyl-CoA -> CoA + 1,4-Dihydroxy-2-naphthoate | cytosol | 4.1.3.36 | WP_008986980.1 or WP_008989030.1 | -
TDP: Thiamin pyrophosphatase | H2O + Thiamine diphosphate -> H+ + Phosphate + Thiamin monophosphate | cytosol | 3.6.1.15 | WP_080892257.1 | -
GLUCYS: Gamma-glutamylcysteine synthetase | ATP + L-Cysteine + L-Glutamate -> ADP + Gamma-L-Glutamyl-L-cysteine + H+ + Phosphate | cytosol | 6.3.2.2 | WP_045066035.1 | -
GTHS: Glutathione synthetase | ATP + Gamma-L-Glutamyl-L-cysteine + Glycine -> ADP + Reduced glutathione + H+ + Phosphate | cytosol | 6.3.2.3 | WP_008988699.1 or WP_045064321.1 | -
FALGTHLs: Formaldehyde glutathione ligase (spontaneous) | Formaldehyde + Reduced glutathione <-> Hydroxymethylglutathione | cytosol | 4.4.1.22 | none (spontaneous) | -
FALDH2: Formaldehyde dehydrogenase | Hydroxymethylglutathione + NAD+ <-> S-Formylglutathione + H+ + NADH | cytosol | 1.1.1, 1.1.1.284 | - | -
SFGTHi: S-Formylglutathione hydralase | S-Formylglutathione + H2O -> Formate + Reduced glutathione + H+ | cytosol | 3.1.2.12 | WP_045065638.1 | -
GTHOr: Glutathione oxidoreductase | Oxidized glutathione + H+ + NADPH <-> 2 Reduced glutathione + NADP+ | cytosol | 1.8.1.7 | WP_045066435.1 | -
GLUTRS: Glutamyl-tRNA synthetase | ATP + L-Glutamate + TRNA (Glu) -> AMP + L-Glutamyl-tRNA(Glu) + Diphosphate | cytosol | 6.1.1.24 | WP_045064392.1 or WP_045066301.1 | -
GLUTRR: Glutamyl-tRNA reductase | L-Glutamyl-tRNA(Glu) + H+ + NADPH -> L-Glutamate 1-semialdehyde + NADP+ + TRNA (Glu) | cytosol | 1.2.1.70 | WP_008986311.1 | -
G1SAT: Glutamate-1-semialdehyde aminotransferase | L-Glutamate 1-semialdehyde <-> 5-Amino-4-oxopentanoate | cytosol | 5.4.3.8 | WP_008988488.1 | -
PPBNGS: Porphobilinogen synthase | 2 5-Amino-4-oxopentanoate -> H+ + 2 H2O + Porphobilinogen | cytosol | 4.2.1.24 | WP_008985998.1 or WP_045062336.1 | -
HMBS: Hydroxymethylbilane synthase | H2O + 4 Porphobilinogen -> Hydroxymethylbilane + 4 Ammonium | cytosol | 4.3.1.8 | WP_023931290.1 | -
UPP3S: Uroporphyrinogen-III synthase | Hydroxymethylbilane -> H2O + Uroporphyrinogen III | cytosol | 4.2.1.75 | WP_023931288.1 | -
UPP3MT: Uroporphyrinogen methyltransferase | 2 S-Adenosyl-L-methionine + Uroporphyrinogen III -> 2 S-Adenosyl-L-homocysteine + Dihydrosirohydrochlorin + H+ | cytosol | 2.1.1.107 | WP_008988050.1 or WP_023931286.1 or WP_045064944.1 | -
SHCHD2: Sirohydrochlorin dehydrogenase (NAD) | Dihydrosirohydrochlorin + NAD+ -> H+ + NADH + Sirohydrochlorin | cytosol | 1.3.1.76 | WP_008988050.1 or WP_045064944.1 | -
SHCHF: Sirohydrochlorin ferrochelatase | Fe2+ + Sirohydrochlorin -> 3 H+ + Siroheme | cytosol | 4.99.1.4 | WP_008988050.1 or WP_045064944.1 | -
UPPDC1: Uroporphyrinogen decarboxylase (uroporphyrinogen III) | 4 H+ + Uroporphyrinogen III -> 4 CO2 + Coproporphyrinogen III | cytosol | 4.1.1.37 | WP_008986033.1 | -
CPPPGO: Coproporphyrinogen oxidase (O2 required) | Coproporphyrinogen III + 2 H+ + O2 -> 2 CO2 + 2 H2O + Protoporphyrinogen IX | cytosol | 1.3.3.3 | WP_045063098.1 or WP_045064172.1 | -
PPPGO: Protoporphyrinogen oxidase (aerobic) | 1.5 O2 + Protoporphyrinogen IX -> 3 H2O + Protoporphyrin | cytosol | 1.3.3.4 | WP_008986313.1 or WP_023933962.1 | -
FCLT: Ferrochelatase | Fe2+ + Protoporphyrin -> 2 H+ + Protoheme | cytosol | 4.99.1.1 | WP_045065984.1 | -
PPPGO3: Protoporphyrinogen oxidase (anaerobic) | 3 Fumarate + Protoporphyrinogen IX -> Protoporphyrin + 3 Succinate | cytosol | 1.3.3.4 | WP_023933962.1 | -
CPPPGO2: Oxygen Independent coproporphyrinogen-III oxidase | 2 S-Adenosyl-L-methionine + Coproporphyrinogen III -> 2 CO2 + 2 5'-Deoxyadenosine + 2 L-Methionine + Protoporphyrinogen IX | cytosol | 1.3.99.22 | WP_023931324.1 or WP_045064314.1 | -
5DOAN: 5'-deoxyadenosine nuclosidase | 5'-Deoxyadenosine + H2O -> 5'-deoxyribose + Adenine | cytosol | - | WP_008988479.1 | -
OHPBAT: O-Phospho-4-hydroxy-L-threonine:2-oxoglutarate aminotransferase | L-Glutamate + 2-Oxo-3-hydroxy-4-phosphobutanoate <-> 2-Oxoglutarate + O-Phospho-4-hydroxy-L-threonine | cytosol | 2.6.1.52 | WP_045062987.1 | -
SEPHCHCS: 2-succinyl-5-enolpyruvyl-6-hydroxy-3-cyclohexene-1-carboxylate synthase | 2-Oxoglutarate + H+ + Isochorismate -> 2-succinyl-5-enolpyruvyl-6-hydroxy-3-cyclohexene-1-carboxylate + CO2 | cytosol | 2.2.1.9 | WP_045062584.1 | -
SHCHCS3: 2-succinyl-6-hydroxy-2,4-cyclohexadiene 1-carboxylate synthase | 2-succinyl-5-enolpyruvyl-6-hydroxy-3-cyclohexene-1-carboxylate -> 2-Succinyl-6-hydroxy-2,4-cyclohexadiene-1-carboxylate + Pyruvate | cytosol | 4.2.99.20 | WP_045062585.1 | -
4HTHRS: 4-Hydroxy-L-threonine synthase | H2O + O-Phospho-4-hydroxy-L-threonine -> 4-Hydroxy-L-threonine + Phosphate | cytosol | 4.2.3.1 | WP_045063998.1 | -
4HTHRK: 4-Hydroxy-L-threonine kinase | 4-Hydroxy-L-threonine + ATP -> ADP + H+ + O-Phospho-4-hydroxy-L-threonine | cytosol | 2.7.1 | WP_023931011.1 | -
AMPMS: 4-amino-2-methyl-5-phosphomethylpyrimidine synthetase | 5-amino-1-(5-phospho-D-ribosyl)imidazole + H2O -> 4-Amino-2-methyl-5-phosphomethylpyrimidine + 2 Formate + 4 H+ | cytosol | - | WP_045066307.1 | -
PMPK: Phosphomethylpyrimidine kinase | 4-Amino-2-methyl-5-phosphomethylpyrimidine + ATP -> 2-Methyl-4-amino-5-hydroxymethylpyrimidine diphosphate + ADP | cytosol | 2.7.4.7 | WP_045064821.1 | -
2MAHMP: 2-Methyl-4-amino-5-hydroxymethylpyrimidine diphosphatase | 2-Methyl-4-amino-5-hydroxymethylpyrimidine diphosphate + H2O -> 4-Amino-2-methyl-5-phosphomethylpyrimidine + H+ + Phosphate | cytosol | - | WP_045065100.1 or WP_080892257.1 | -
AMPMS2: 4-amino-2-methyl-5-phosphomethylpyrimidine synthetase | 5-amino-1-(5-phospho-D-ribosyl)imidazole + H2O + NAD+ -> 4-Amino-2-methyl-5-phosphomethylpyrimidine + 2 Formate + 3 H+ + NADH | cytosol | - | WP_045066307.1 | -
ASP1DC: Aspartate 1-decarboxylase | L-Aspartate + H+ -> Beta-Alanine + CO2 | cytosol | 4.1.1.15 | WP_045063112.1 | -
PANTS: Pantothenate synthase | Beta-Alanine + ATP + (R)-Pantoate -> AMP + H+ + (R)-Pantothenate + Diphosphate | cytosol | 6.3.2.1 | WP_045066300.1 | -
PNTK: Pantothenate kinase | ATP + (R)-Pantothenate -> D-4'-Phosphopantothenate + ADP + H+ | cytosol | 2.7.1.33 | WP_045066467.1 | -
PPNCL2: Phosphopantothenate-cysteine ligase | D-4'-Phosphopantothenate + CTP + L-Cysteine -> N-((R)-4-Phosphopantothenoyl)-L-cysteine + CMP + H+ + Diphosphate | cytosol | 6.3.2.5 | WP_045063349.1 | -
PPCDC: Phosphopantothenoylcysteine decarboxylase | N-((R)-4-Phosphopantothenoyl)-L-cysteine + H+ -> CO2 + Pantetheine 4'-phosphate | cytosol | 4.1.1.36 | WP_045063349.1 | -
PTPATi: Pantetheine-phosphate adenylyltransferase | ATP + H+ + Pantetheine 4'-phosphate -> Dephospho-CoA + Diphosphate | cytosol | 2.7.7.3 | WP_045063339.1 | -
DPCOAK: Dephospho-CoA kinase | ATP + Dephospho-CoA -> ADP + CoA + H+ | cytosol | 2.7.1.24 | WP_045063162.1 | -
ASPO3: L-aspartate oxidase | L-Aspartate + Ubiquinone-8 -> H+ + Iminoaspartate + Ubiquinol-8 | cytosol | - | WP_045064352.1 | -
ASPO5: L-aspartate oxidase | L-Aspartate + Fumarate -> H+ + Iminoaspartate + Succinate | cytosol | 1.5.99 | WP_045064352.1 | -
ASPO6: L-aspartate oxidase | L-Aspartate + O2 -> H+ + Hydrogen peroxide + Iminoaspartate | cytosol | 1.4.3.16 | WP_045064352.1 | -
BTS2: Biotin synthase (ala-L producing) | L-Cysteine + Dethiobiotin -> L-Alanine + Biotin + 2 H+ | cytosol | - | WP_045063384.1 | -
BTS3r: Biotin synthase | Dethiobiotin + 2 Sulfur <-> Biotin + Hydrogen sulfide | cytosol | 2.8.1.6 | - | -
BTS4: Biotin synthase | S-Adenosyl-L-methionine + Dethiobiotin + Sulfur -> Biotin + 5'-Deoxyadenosine + H+ + L-Methionine | cytosol | 2.8.1.6 | WP_045063384.1 | -
CBIAT: Cobinamide adenyltransferase | ATP + Cobinamide + H+ <-> Adenosyl cobinamide + Inorganic triphosphate | cytosol | 2.5.1.17 | WP_045065433.1 | -
CBLAT: Cob(I)alamin adenosyltransferase | ATP + Cob(I)alamin + H+ <-> Adenosylcobalamin + Inorganic triphosphate | cytosol | 2.5.1.17 | WP_045065433.1 | -
CBIAT_DELETE: Cobinamide adenyltransferase | ATP + Cobinamide + H2O -> Adenosyl cobinamide + Phosphate + Diphosphate | cytosol | - | WP_045065433.1 | -
CBLAT_DELETE: Cob(I)alamin adenosyltransferase | ATP + Cob(I)alamin + H2O -> Adenosylcobalamin + Phosphate + Diphosphate | cytosol | 2.5.1.17 | WP_045065433.1 | -
CHRPL: Chorismate pyruvate lyase | Chorismate -> 4-Hydroxybenzoate + Pyruvate | cytosol | 4.1.3.40 | WP_023933890.1 | -
CPMPS: Cyclic pyranopterin monophosphate synthase | GTP + H2O -> Cyclic pyranopterin monophosphate + Diphosphate | cytosol | 4.1.99.18 | - | -
MPTS: Molybdopterin synthase | Cyclic pyranopterin monophosphate + Cu2+ + 2 MoaD Protein with thiocarboxylate -> 5 H+ + 2 MoaD Protein with carboxylate + Molybdopterin | cytosol | - | WP_008987541.1 and WP_008987542.1 | -
MPTSS: Molybdopterin synthase sulfurylase | ATP + H+ + MoaD Protein with carboxylate -> MoaD Protein with bound AMP + Diphosphate | cytosol | - | WP_023933432.1 or WP_045062936.1 | -
MOADSUx: MoaD sulfuration (nadh, assumed) | IscS with bound sulfur + MoaD Protein with bound AMP + NADH -> AMP + IscS sulfur acceptor protein + MoaD Protein with thiocarboxylate + NAD+ | cytosol | - | WP_008987542.1 and WP_023931414.1 | -
ICYSDS: ISC Cysteine desulfuration | L-Cysteine + IscS sulfur acceptor protein -> L-Alanine + IscS with bound sulfur | cytosol | - | WP_023931414.1 | -
I2FE2SR: ISC [2Fe-2S] regeneration | [2Fe-1S] desulfurated iron-sulfur cluster + IscS with bound sulfur + IscU scaffold protein -> 4 H+ + IscS sulfur acceptor protein + IscU with bound [2Fe-2S] cluster | cytosol | - | WP_008987752.1 and WP_023931414.1 | -
I2FE2SS2: ISC [2Fe-2S] Synthesis II | FADH2 + 2 Fe2+ + 2 IscS with bound sulfur + IscU with bound [2Fe-2S] cluster -> FAD + 6 H+ + 2 IscS sulfur acceptor protein + IscU with two bound [2Fe-2S] clusters | cytosol | - | WP_008985989.1 and WP_008987752.1 and WP_023931414.1 | -
I4FE4SR: ISC [4Fe-4S] Reduction | FADH2 + 2 H+ + IscU with two bound [2Fe-2S] clusters -> FAD + IscU with bound [4Fe-4S] cluster | cytosol | - | WP_008987752.1 | -
I4FE4ST: ISC [4Fe-4S] Transfer | 4 H+ + IscU with bound [4Fe-4S] cluster -> [4Fe-4S] iron-sulfur cluster + IscU scaffold protein | cytosol | - | WP_008987752.1 and WP_023931415.1 | -
LIPOS: Lipoate synthase | [4Fe-4S] iron-sulfur cluster + 2 S-Adenosyl-L-methionine + H+ + NAD+ + Octanoate (protein bound) -> [2Fe-2S] iron-sulfur cluster + 2 5'-Deoxyadenosine + 2 Fe2+ + Lipoate (protein bound) + 2 L-Methionine + NADH | cytosol | - | WP_008986286.1 | -
BTS5: Biotin synthase | [2Fe-2S] iron-sulfur cluster + S-Adenosyl-L-methionine + Dethiobiotin -> [2Fe-1S] desulfurated iron-sulfur cluster + Biotin + 5'-Deoxyadenosine + H+ + L-Methionine | cytosol | - | WP_045063384.1 | -
I2FE2ST: ISC [2Fe-2S] Transfer | 4 H+ + IscU with bound [2Fe-2S] cluster -> [2Fe-2S] iron-sulfur cluster + IscU scaffold protein | cytosol | - | WP_008987752.1 and WP_023931415.1 | -
MPTAT: Molybdopterin adenylyltransferase | ATP + H+ + Molybdopterin -> Adenylated molybdopterin + Diphosphate | cytosol | 2.7.7.75 | WP_045064133.1 | -
BMOCOS: Bis-molybdenum cofactor synthase | Molybdenum cofactor + Adenylated molybdopterin -> AMP + Bis-molybdenum cofactor + Cu2+ | cytosol | - | WP_045062935.1 | -
BMOGDS1: Bis-molybdopterin guanine dinucleotide synthase (single GDP) | Bis-molybdenum cofactor + GTP + H+ -> Bis-molybdopterin mono-guanine dinucleotide + Diphosphate | cytosol | - | WP_045062897.1 or WP_045062900.1 or (WP_045062900.1 and WP_045064666.1) | -
BMOGDS2: Bis-molybdopterin guanine dinucleotide synthase | Bis-molybdopterin mono-guanine dinucleotide + GTP + H+ -> Bis-molybdopterin guanine dinucleotide + Diphosphate | cytosol | - | WP_045062897.1 or WP_045062900.1 or (WP_045062900.1 and WP_045064666.1) | -
MOCOS: Molybdenum cofactor synthase | 2 H+ + Molybdate + Adenylated molybdopterin -> AMP + Cu2+ + H2O + Molybdenum cofactor | cytosol | - | WP_045062935.1 | -
DB4PS: 3,4-Dihydroxy-2-butanone-4-phosphate synthase | D-Ribulose 5-phosphate -> 3,4-dihydroxy-2-butanone 4-phosphate + Formate + H+ | cytosol | 4.1.99.12 | WP_008986351.1 or WP_023934913.1 or WP_045063120.1 | -
RBFSa: Riboflavin synthase | 4-(1-D-Ribitylamino)-5-aminouracil + 3,4-dihydroxy-2-butanone 4-phosphate -> 6,7-Dimethyl-8-(1-D-ribityl)lumazine + 2 H2O + Phosphate | cytosol | 2.5.1.78 | WP_008986352.1 or WP_045063477.1 | -
RBFSb: Riboflavin synthase | 2 6,7-Dimethyl-8-(1-D-ribityl)lumazine -> 4-(1-D-Ribitylamino)-5-aminouracil + Riboflavin | cytosol | 2.5.1.9 | WP_008986350.1 or WP_008986352.1 | -
FLVR: Flavin reductase | H+ + NADPH + Riboflavin -> NADP+ + Reduced riboflavin | cytosol | 1.5.1.41 | WP_045066387.1 | -
FLVRx: Flavin reductase (NAD) | H+ + NADH + Riboflavin -> NAD+ + Reduced riboflavin | cytosol | 1.5.1.41 | WP_045066387.1 | -
RBFK: Riboflavin kinase | ATP + Riboflavin -> ADP + FMN + H+ | cytosol | 2.7.1.26 | WP_008988434.1 | -
FMNAT: FMN adenylyltransferase | ATP + FMN + H+ -> FAD + Diphosphate | cytosol | 2.7.7.2 | WP_008988434.1 | -
FMNRx: FMN reductase | FMN + H+ + NADH -> Reduced FMN + NAD+ | cytosol | 1.5.1.42 | WP_045065306.1 or WP_045066387.1 | -
FMNRx2: FMN reductase | FMN + H+ + NADPH -> Reduced FMN + NADP+ | cytosol | 1.5.1.39 | WP_045066387.1 | -
DHBSH: 2,3-dihydroxybenzoylserine hydrolase | 2,3-dihydroxybenzoylserine + H2O -> 2,3-Dihydroxybenzoate + L-Serine | cytosol | - | - | -
DHBS: 2,3-dihydroxybenzoate adenylate synthase | 2,3-Dihydroxybenzoate + ATP + H+ -> (2,3-Dihydroxybenzoyl)adenylate + Diphosphate | cytosol | 2.7.7.58 | - | -
ENTCS_1: Enterochelin synthase | 3 (2,3-Dihydroxybenzoyl)adenylate + 3 L-seryl-AMP -> 6 AMP + Enterochelin + 6 H+ | cytosol | - | - | -
SERASr: (L-seryl)adenylate synthase | ATP + H+ + L-Serine <-> Diphosphate + L-seryl-AMP | cytosol | - | WP_045065272.1 | -
E4PD: Erythrose 4-phosphate dehydrogenase | D-Erythrose 4-phosphate + H2O + NAD+ <-> 4-Phospho-D-erythronate + 2 H+ + NADH | cytosol | 1.2.1.72 | WP_045063427.1 or WP_045064329.1 | -
PERD: Erythronate 4-phosphate (4per) dehydrogenase | 4-Phospho-D-erythronate + NAD+ <-> H+ + NADH + 2-Oxo-3-hydroxy-4-phosphobutanoate | cytosol | 1.1.1.290 | WP_045063700.1 | -
FADRx: FAD reductase | FAD + H+ + NADH -> FADH2 + NAD+ | cytosol | 1.5.1.45 | WP_045066387.1 | -
FE3Ri: Fe(III) reduction | FADH2 + 2 Fe3+ -> FAD + 2 Fe2+ + 2 H+ | cytosol | - | WP_045066387.1 | -
GDPDPK: GDP diphosphokinase | ATP + GDP -> AMP + H+ + Guanosine 3',5'-bis(diphosphate) | cytosol | 2.7.6.5 | WP_008988011.1 or WP_045062475.1 or WP_045063353.1 | -
PPGPPDP: Guanosine-3',5'-bis(diphosphate) 3'-diphosphatase | H2O + Guanosine 3',5'-bis(diphosphate) -> GDP + Diphosphate | cytosol | 3.1.7.2 | WP_045062475.1 or WP_045063353.1 | -
GTPCI: GTP cyclohydrolase I | GTP + H2O -> 2-Amino-4-hydroxy-6-(erythro-1,2,3-trihydroxypropyl)dihydropteridine triphosphate + Formate + H+ | cytosol | 3.5.4.16 | WP_045062934.1 | -
DNTPPA: Dihydroneopterin triphosphate pyrophosphatase | 2-Amino-4-hydroxy-6-(erythro-1,2,3-trihydroxypropyl)dihydropteridine triphosphate + H2O -> Dihydroneopterin monophosphate + H+ + Diphosphate | cytosol | 3.6.1.67 | WP_008988445.1 or WP_045062863.1 or WP_045063165.1 or WP_045064475.1 or WP_045066112.1 | -
DNMPPA: Dihydroneopterin monophosphate dephosphorylase | Dihydroneopterin monophosphate + H2O -> Dihydroneopterin + Phosphate | cytosol | 3.6.1.- | WP_008988445.1 or WP_045062863.1 or WP_045062992.1 or WP_045064475.1 | -
DHNPA2r: Dihydroneopterin aldolase reversible | Dihydroneopterin <-> 6-hydroxymethyl dihydropterin + Glycolaldehyde | cytosol | 4.1.2.25 | WP_008989800.1 | -
HPPK2: 6-hydroxymethyl-dihydropterin pyrophosphokinase | 6-hydroxymethyl dihydropterin + ATP -> 6-hydroxymethyl-dihydropterin pyrophosphate + AMP + H+ | cytosol | 2.7.6.3 | WP_008987945.1 | -
GTPCII2: GTP cyclohydrolase II (25drapp) | GTP + 3 H2O -> 2,5-Diamino-6-(ribosylamino)-4-(3H)-pyrimidinone 5'-phosphate + Formate + 2 H+ + Diphosphate | cytosol | 3.5.4.25 | WP_045063120.1 | -
DHPPDA2: Diaminohydroxyphosphoribosylaminopryrimidine deaminase (25drapp) | 2,5-Diamino-6-(ribosylamino)-4-(3H)-pyrimidinone 5'-phosphate + H+ + H2O -> 5-Amino-6-(5'-phosphoribosylamino)uracil + Ammonium | cytosol | 3.5.4.26 | WP_045064297.1 or WP_045064450.1 | -
APRAUR: 5-amino-6-(5-phosphoribosylamino)uracil reductase | 5-Amino-6-(5'-phosphoribosylamino)uracil + H+ + NADPH -> 5-Amino-6-(5'-phosphoribitylamino)uracil + NADP+ | cytosol | 1.1.1.193 | WP_045064297.1 or WP_045064450.1 | -
PMDPHT: Pyrimidine phosphatase | 5-Amino-6-(5'-phosphoribitylamino)uracil + H2O -> 4-(1-D-Ribitylamino)-5-aminouracil + Phosphate | cytosol | 3.1.3.- | WP_045063995.1 | -
GTPDPK: GTP diphosphokinase | ATP + GTP -> AMP + Guanosine 3'-diphosphate 5'-triphosphate + H+ | cytosol | 2.7.6.5 | WP_008988011.1 or WP_045062475.1 | -
GDPTPDP: Guanosine 3'-diphosphate 5'-triphosphate 3'-diphosphatase | Guanosine 3'-diphosphate 5'-triphosphate + H2O -> GTP + Diphosphate | cytosol | 3.1.7.2 | WP_045063353.1 | -
GTPDPDP: Guanosine-5'-triphosphate,3'-diphosphate diphosphatase | Guanosine 3'-diphosphate 5'-triphosphate + H2O -> H+ + Phosphate + Guanosine 3',5'-bis(diphosphate) | cytosol | 3.6.1.40 | WP_045064529.1 or WP_045066393.1 | -
HMPK1: Hydroxymethylpyrimidine kinase (ATP) | 4-Amino-5-hydroxymethyl-2-methylpyrimidine + ATP -> 4-Amino-2-methyl-5-phosphomethylpyrimidine + ADP + H+ | cytosol | 2.7.1.49 | WP_045064233.1 or WP_045064403.1 or WP_045064821.1 | -
ICHORS: Isochorismate synthase | Chorismate <-> Isochorismate | cytosol | 5.4.4.2 | WP_080892170.1 | -
LIPATPT: Lipoate-ATP adenylate transferase | ATP + Lipoate -> Lipoyl-AMP + Diphosphate | cytosol | 2.7.7.63 | WP_045064785.1 | -
LIPAMPL: Lipoyl-adenylate protein ligase | Lipoyl-AMP -> AMP + Lipoate (protein bound) | cytosol | - | WP_045064785.1 | -
LIPOCT: Lipoyl(octanoyl) transferase | H+ + Octanoyl-ACP (n-C8:0ACP) -> Acyl carrier protein + Octanoate (protein bound) | cytosol | - | WP_008986287.1 | -
MOHMT: 3-methyl-2-oxobutanoate hydroxymethyltransferase | 3-Methyl-2-oxobutanoate + H2O + 5,10-Methylenetetrahydrofolate -> 2-Dehydropantoate + 5,6,7,8-Tetrahydrofolate | cytosol | 2.1.2.11 | WP_008987944.1 | -
DPR: 2-dehydropantoate 2-reductase | 2-Dehydropantoate + H+ + NADPH -> NADP+ + (R)-Pantoate | cytosol | 1.1.1.169 | WP_008988287.1 or WP_045064433.1 | -
NADDP: NAD diphosphatase | H2O + NAD+ -> AMP + 2 H+ + NMN | cytosol | 3.6.1.9 | WP_045064398.1 or WP_045065645.1 | -
NMNAT: Nicotinamide-nucleotide adenylyltransferase | ATP + H+ + NMN -> NAD+ + Diphosphate | cytosol | 2.7.7.18 | WP_023934309.1 | -
NADK: NAD kinase | ATP + NAD+ -> ADP + H+ + NADP+ | cytosol | 2.7.1.23 | WP_045066052.1 | -
NADS1: NAD synthase (nh3) | ATP + Deamino-NAD+ + Ammonium -> AMP + H+ + NAD+ + Diphosphate | cytosol | 6.3.1.5 | WP_008989306.1 | -
NNAM: Nicotinamidase | H2O + Nicotinamide -> Nicotinate + Ammonium | cytosol | 3.5.1.19 | WP_045063075.1 | -
NAMNPP: Nicotinic acid mononucleotide pyrophosphorylase | ATP + H2O + Nicotinate + 5-Phospho-alpha-D-ribose 1-diphosphate -> ADP + Nicotinate D-ribonucleotide + Phosphate + Diphosphate | cytosol | 6.3.4.21 | WP_043128758.1 | -
OCTNLL: Octanoate non-lipoylated apo domain ligase | ATP + H+ + Octanoate (n-C8:0) -> AMP + Octanoate (protein bound) + Diphosphate | cytosol | - | WP_045064785.1 | -
PYDAMK: Pyridoxamine kinase | ATP + Pyridoxamine -> ADP + H+ + Pyridoxamine 5'-phosphate | cytosol | 2.7.1.35 | WP_045064233.1 | -
RNMK: Ribosylnicotinamide kinase | ATP + N Ribosylnicotinamide C11H15N2O5 -> ADP + H+ + NMN | cytosol | 2.7.1.22 | WP_045064155.1 | -
TMK: Thiamine kinase | ATP + Thiamin -> ADP + H+ + Thiamin monophosphate | cytosol | 2.7.1.89 | WP_045063022.1 | -